Cardiolipin Biosynthesis CL(a-13:0/i-20:0/i-16:0/a-13:0) (SMP0048014, PW048920)

Organism: Homo sapiens
Category: Disease

Description
Cardiolipin (CL) is an important component of the inner mitochondrial membrane where it constitutes about 20% of the total lipid composition. It is essential for the optimal function of numerous enzymes that are involved in mitochondrial energy metabolism. (Wikipedia) Cardiolipin biosynthesis occurs mainly in the mitochondria, but there also exists an alternative synthesis route for CDP-diacylglycerol that takes place in the endoplasmic reticulum. This second route may supplement this pathway. All membrane-localized enzymes are coloured dark green in the image. First, dihydroxyacetone phosphate (or glycerone phosphate) from glycolysis is used by the cytosolic enzyme glycerol-3-phosphate dehydrogenase [NAD(+)] to synthesize sn-glycerol 3-phosphate. Second, the mitochondrial outer membrane enzyme glycerol-3-phosphate acyltransferase esterifies an acyl-group to the sn-1 position of sn-glycerol 3-phosphate to form 1-acyl-sn-glycerol 3-phosphate (lysophosphatidic acid or LPA). Third, the enzyme 1-acyl-sn-glycerol-3-phosphate acyltransferase converts LPA into phosphatidic acid (PA or 1,2-diacyl-sn-glycerol 3-phosphate) by esterifying an acyl-group to the sn-2 position of the glycerol backbone. PA is then transferred to the inner mitochondrial membrane to continue cardiolipin synthesis. Fourth, magnesium-dependent phosphatidate cytidylyltransferase catalyzes the conversion of PA into CDP-diacylglycerol. Fifth, CDP-diacylglycerol--glycerol-3-phosphate 3-phosphatidyltransferase synthesizes phosphatidylglycerophosphate (PGP). Sixth, phosphatidylglycerophosphatase and protein-tyrosine phosphatase dephosphorylates PGP to form phosphatidylglycerol (PG). Last, cardiolipin synthase catalyzes the synthesis of cardiolipin by transferring a phosphatidyl group from a second CDP-diacylglycerol to PG. It requires a divalent metal cation cofactor. Newly synthesized cardiolipins undergo remodeling, a process carried out by the enzyme tafazzin. A mutated tafazzin gene disrupts this post-synthetic remodeling and causes Barth syndrome (BTHS), an X-linked human disease (PMID: 16973164). BTHS patients seem to lack acyl specificity and consequently, many potential cardiolipin species can exist (PMID: 16226238).

Steps
1. NADH + Dihydroxyacetone phosphate + Hydrogen Ion => NAD + Glycerol 3-phosphate; catalyst: Glycerol-3-phosphate dehydrogenase [NAD(+)], cytoplasmic (GPD1)
2. Anteisotridecanoyl-CoA + Glycerol 3-phosphate => Coenzyme A + LPA(a-13:0/0:0); catalyst: Glycerol-3-phosphate acyltransferase 1, mitochondrial (GPAM)
3. LPA(a-13:0/0:0) + Isoeicosanoyl-CoA => Coenzyme A + PA(a-13:0/i-20:0); catalyst: 1-acyl-sn-glycerol-3-phosphate acyltransferase epsilon (AGPAT5)
4. Cytidine triphosphate + PA(a-13:0/i-20:0) => CDP-DG(a-13:0/i-20:0) + Pyrophosphate; catalyst: Phosphatidate cytidylyltransferase 2 (CDS2); EC 2.7.7.41
5. CDP-DG(a-13:0/i-20:0) + Glycerol 3-phosphate => Cytidine monophosphate + PGP(a-13:0/i-20:0); catalyst: CDP-diacylglycerol--glycerol-3-phosphate 3-phosphatidyltransferase, mitochondrial (PGS1); EC 2.7.8.5
6. Water + PGP(a-13:0/i-20:0) => PG(a-13:0/i-20:0) + Phosphate; catalyst: Phosphatidylglycerophosphatase and protein-tyrosine phosphatase 1 (PTPMT1)
7. PG(a-13:0/i-20:0) + CDP-DG(i-16:0/a-13:0) => Cytidine monophosphate + CL(a-13:0/i-20:0/i-16:0/a-13:0); catalyst: Cardiolipin synthase (CRLS1)

Linked pathways
Glycolysis via Dihydroxyacetone phosphate

Proteins
Phosphatidate cytidylyltransferase 2 (CDS2, O95674); Cardiolipin synthase (CRLS1, Q9UJA2); CDP-diacylglycerol--glycerol-3-phosphate 3-phosphatidyltransferase, mitochondrial (PGS1, Q32NB8); Glycerol-3-phosphate acyltransferase 1, mitochondrial (GPAM, Q9HCL2); Glycerol-3-phosphate dehydrogenase [NAD(+)], cytoplasmic (GPD1, P21695); Phosphatidylglycerophosphatase and protein-tyrosine phosphatase 1 (PTPMT1, Q8WUK0); 1-acyl-sn-glycerol-3-phosphate acyltransferase epsilon (AGPAT5, Q9NUQ2)

Metabolites
Anteisotridecanoyl-CoA; CDP-DG(a-13:0/i-20:0); CDP-DG(i-16:0/a-13:0); CL(a-13:0/i-20:0/i-16:0/a-13:0); Coenzyme A; Cytidine monophosphate; Cytidine triphosphate; Dihydroxyacetone phosphate; Glycerol 3-phosphate; Hydrogen Ion; Isoeicosanoyl-CoA; LPA(a-13:0/0:0); NAD; NADH; PA(a-13:0/i-20:0); PG(a-13:0/i-20:0); PGP(a-13:0/i-20:0); Phosphate; Pyrophosphate; Water

References
PMID 16678169, PMID 21173190, PMID 22409430, PMID 18238778, PMID 16460752, PMID 24549054, PMID 7772607, PMID 14702039, PMID 17974005